One subsystem of Plasmodium falciparum 3D7_GCF_000002765.6.faa (wupeng1998/PEAR), a genome-scale metabolic model of Plasmodium falciparum 3D7: 52 reactions and 6 genes.
The model file names no subsystems; reactions are grouped by the subsystem or pathway that their identifiers have in BiGG, VMH, KEGG or MetaCyc, so a group may be only a fragment of its pathway.

reaction | equation | compartment | EC | gene rule | PMID
1,2 diacylglycerol transport via flipping (periplasm to cytoplasm, n-C14:0) | 1,2-Diacyl-sn-glycerol (ditetradecanoyl, n-C14:0) [periplasm] => 1,2-Diacyl-sn-glycerol (ditetradecanoyl, n-C14:0) [cytosol] | several | - | - | -
1,2 diacylglycerol transport via flipping (periplasm to cytoplasm, n-C16:0) | 1,2-Diacyl-sn-glycerol (dihexadecanoyl, n-C16:0) [periplasm] => 1,2-Diacyl-sn-glycerol (dihexadecanoyl, n-C16:0) [cytosol] | several | - | - | -
1,2 diacylglycerol transport via flipping (periplasm to cytoplasm, n-C18:0) | 1,2-Diacyl-sn-glycerol (dioctadecanoyl, n-C18:0) [periplasm] => 1,2-Diacyl-sn-glycerol (dioctadecanoyl, n-C18:0) [cytosol] | several | - | - | -
1,2 diacylglycerol transport via flipping (periplasm to cytoplasm, n-C18:1) | 1,2-Diacyl-sn-glycerol (dioctadec-11-enoyl, n-C18:1) [periplasm] => 1,2-Diacyl-sn-glycerol (dioctadec-11-enoyl, n-C18:1) [cytosol] | several | - | - | -
2-Acyl-sn-glycero-3-phosphatidate (n-C12:0) transporter via facilitated diffusion (periplasm) | 2-dodecanoyl-sn-glycerol 3-phosphate [periplasm] => 2-dodecanoyl-sn-glycerol 3-phosphate [cytosol] | several | - | - | -
2-Acyl-sn-glycero-3-phosphatidate (n-C14:1) transporter via facilitated diffusion (periplasm) | 2-tetradec-7-enoyl-sn-glycerol 3-phosphate [periplasm] => 2-tetradec-7-enoyl-sn-glycerol 3-phosphate [cytosol] | several | - | - | -
2-Acyl-sn-glycero-3-phosphatidate (n-C16:1) transporter via facilitated diffusion (periplasm) | 2-hexadec-9-enoyl-sn-glycerol 3-phosphate [periplasm] => 2-hexadec-9-enoyl-sn-glycerol 3-phosphate [cytosol] | several | - | - | -
2-Acyl-sn-glycero-3-phosphoethanolamine (n-C12:0) transporter via facilitated diffusion (periplasm) | 2-Acyl-sn-glycero-3-phosphoethanolamine (n-C12:0) [periplasm] => 2-Acyl-sn-glycero-3-phosphoethanolamine (n-C12:0) [cytosol] | several | - | - | -
2-Acyl-sn-glycero-3-phosphoethanolamine (n-C14:1) transporter via facilitated diffusion (periplasm) | 2-Acyl-sn-glycero-3-phosphoethanolamine (n-C14:1) [periplasm] => 2-Acyl-sn-glycero-3-phosphoethanolamine (n-C14:1) [cytosol] | several | - | - | -
2-Acyl-sn-glycero-3-phosphoethanolamine (n-C16:1) transporter via facilitated diffusion (periplasm) | 2-Acyl-sn-glycero-3-phosphoethanolamine (n-C16:1) [periplasm] => 2-Acyl-sn-glycero-3-phosphoethanolamine (n-C16:1) [cytosol] | several | - | - | -
2-Acyl-sn-glycero-3-phosphoglycerol (n-C12:0) transporter via facilitated diffusion (periplasm) | 2-Acyl-sn-glycero-3-phosphoglycerol (n-C12:0) [periplasm] => 2-Acyl-sn-glycero-3-phosphoglycerol (n-C12:0) [cytosol] | several | - | - | -
2-Acyl-sn-glycero-3-phosphoglycerol (n-C14:0) transporter via facilitated diffusion (periplasm) | 2-Acyl-sn-glycero-3-phosphoglycerol (n-C14:0) [periplasm] => 2-Acyl-sn-glycero-3-phosphoglycerol (n-C14:0) [cytosol] | several | - | - | -
2-Acyl-sn-glycero-3-phosphoglycerol (n-C14:1) transporter via facilitated diffusion (periplasm) | 2-Acyl-sn-glycero-3-phosphoglycerol (n-C14:1) [periplasm] => 2-Acyl-sn-glycero-3-phosphoglycerol (n-C14:1) [cytosol] | several | - | - | -
2-Acyl-sn-glycero-3-phosphoglycerol (n-C16:0) transporter via facilitated diffusion (periplasm) | 2-Acyl-sn-glycero-3-phosphoglycerol (n-C16:0) [periplasm] => 2-Acyl-sn-glycero-3-phosphoglycerol (n-C16:0) [cytosol] | several | - | - | -
2-Acyl-sn-glycero-3-phosphoglycerol (n-C16:1) transporter via facilitated diffusion (periplasm) | 2-Acyl-sn-glycero-3-phosphoglycerol (n-C16:1) [periplasm] => 2-Acyl-sn-glycero-3-phosphoglycerol (n-C16:1) [cytosol] | several | - | - | -
2-Acyl-sn-glycero-3-phosphoglycerol (n-C18:0) transporter via facilitated diffusion (periplasm) | 2-Acyl-sn-glycero-3-phosphoglycerol (n-C18:0) [periplasm] => 2-Acyl-sn-glycero-3-phosphoglycerol (n-C18:0) [cytosol] | several | - | - | -
2-Acyl-sn-glycero-3-phosphoglycerol (n-C18:1) transporter via facilitated diffusion (periplasm) | 2-Acyl-sn-glycero-3-phosphoglycerol (n-C18:1) [periplasm] => 2-Acyl-sn-glycero-3-phosphoglycerol (n-C18:1) [cytosol] | several | - | - | -
Aminoimidazole riboside facilitated transport periplasm | Aminoimidazole-riboside [periplasm] <=> Aminoimidazole-riboside [cytosol] | several | - | - | -
D-alanyl-D-alanine (DalaDala) transport via ABC system (periplasm) | D-Alanyl-D-alanine [periplasm] + ATP [cytosol] + H2O [cytosol] => ADP [cytosol] + D-Alanyl-D-alanine [cytosol] + H+ [cytosol] + Phosphate [cytosol] | several | - | - | -
Calcium transport via ABC system (periplasm) | ATP [cytosol] + Calcium [periplasm] + H2O [cytosol] => ADP [cytosol] + Calcium [cytosol] + H+ [cytosol] + Phosphate [cytosol] | several | 3.6.3.8 | XP_001349175.1 | -
CO2 transporter via diffusion (periplasm) | CO2 [periplasm] <=> CO2 [cytosol] | several | - | none (spontaneous) | -
Cyanate transport via proton symport  periplasm | Hydrogen cyanide [periplasm] + H+ [periplasm] => Hydrogen cyanide [cytosol] + H+ [cytosol] | several | - | - | -
1-deoxy-d-xyluose transport | 1-deoxy-D-xylulose [periplasm] + H+ [periplasm] => 1-deoxy-D-xylulose [cytosol] + H+ [cytosol] | several | - | - | -
Fatty-acid--CoA ligase (isobutanoate transport via vectoral Co-A coupling) | ATP [cytosol] + Coenzyme A [cytosol] + H+ [periplasm] + Isobutyrate [periplasm] => AMP [cytosol] + H+ [cytosol] + Isobutyryl-CoA [cytosol] + Diphosphate [cytosol] | several | - | - | -
Iron (II) transport via ABC system (GTP) (periplasm) | Fe2+ [periplasm] + GTP [cytosol] + H2O [cytosol] => Fe2+ [cytosol] + GDP [cytosol] + H+ [cytosol] + Phosphate [cytosol] | several | - | XP_001348287.2 or XP_001351800.1 | -
Iron (III) transport via ABC system (GTP) (periplasm) | Iron (Fe3+) [periplasm] + GTP [cytosol] + H2O [cytosol] => Iron (Fe3+) [cytosol] + GDP [cytosol] + H+ [cytosol] + Phosphate [cytosol] | several | - | XP_001351800.1 | -
Sn-glycerol-3-phosphocholine transport via ABC system (periplasm) | ATP [cytosol] + Sn-Glycero-3-phosphocholine [periplasm] + H2O [cytosol] => ADP [cytosol] + Sn-Glycero-3-phosphocholine [cytosol] + H+ [cytosol] + Phosphate [cytosol] | several | - | - | -
Sn-glycerol-3-phosphoethanolamine transport via ABC system (periplasm) | ATP [cytosol] + Sn-Glycero-3-phosphoethanolamine [periplasm] + H2O [cytosol] => ADP [cytosol] + Sn-Glycero-3-phosphoethanolamine [cytosol] + H+ [cytosol] + Phosphate [cytosol] | several | - | - | -
Sn-glycerol-3-phosphoglycerol transport via ABC system (periplasm) | ATP [cytosol] + Glycerophosphoglycerol [periplasm] + H2O [cytosol] => ADP [cytosol] + Glycerophosphoglycerol [cytosol] + H+ [cytosol] + Phosphate [cytosol] | several | - | - | -
D-galacturonate transport via proton symport, reversible (periplasm) | D-Galacturonate [periplasm] + H+ [periplasm] => D-Galacturonate [cytosol] + H+ [cytosol] | several | - | XP_001349572.1 | -
D-glucuronate transport via proton symport, reversible (periplasm) | D-Glucuronate [periplasm] + H+ [periplasm] => D-Glucuronate [cytosol] + H+ [cytosol] | several | - | XP_001349572.1 | -
H2O transport via diffusion (periplasm) | H2O [periplasm] <=> H2O [cytosol] | several | - | none (spontaneous) | -
S-methylmethionine permease (periplasm) | H+ [periplasm] + S-Methyl-L-methionine [periplasm] => H+ [cytosol] + S-Methyl-L-methionine [cytosol] | several | - | - | -
Phosphatidate transport via ABC system (n-C12:0, periplasm) | ATP [cytosol] + H2O [cytosol] + 1,2-didodecanoyl-sn-glycerol 3-phosphate [cytosol] => ADP [cytosol] + H+ [cytosol] + 1,2-didodecanoyl-sn-glycerol 3-phosphate [periplasm] + Phosphate [cytosol] | several | - | XP_001348629.1 or XP_001350233.1 | -
Phosphatidate transport via ABC system (n-C14:0, periplasm) | ATP [cytosol] + H2O [cytosol] + 1,2-ditetradecanoyl-sn-glycerol 3-phosphate [cytosol] => ADP [cytosol] + H+ [cytosol] + 1,2-ditetradecanoyl-sn-glycerol 3-phosphate [periplasm] + Phosphate [cytosol] | several | - | XP_001348629.1 or XP_001350233.1 | -
Phosphatidate transport via ABC system (n-C14:1, periplasm) | ATP [cytosol] + H2O [cytosol] + 1,2-ditetradec-7-enoyl-sn-glycerol 3-phosphate [cytosol] => ADP [cytosol] + H+ [cytosol] + 1,2-ditetradec-7-enoyl-sn-glycerol 3-phosphate [periplasm] + Phosphate [cytosol] | several | - | XP_001348629.1 or XP_001350233.1 | -
Phosphatidate transport via ABC system (n-C16:0, periplasm) | ATP [cytosol] + H2O [cytosol] + 1,2-dihexadecanoyl-sn-glycerol 3-phosphate [cytosol] => ADP [cytosol] + H+ [cytosol] + 1,2-dihexadecanoyl-sn-glycerol 3-phosphate [periplasm] + Phosphate [cytosol] | several | - | XP_001348629.1 or XP_001350233.1 | -
Phosphatidate transport via ABC system (n-C16:1, periplasm) | ATP [cytosol] + H2O [cytosol] + 1,2-dihexadec-9-enoyl-sn-glycerol 3-phosphate [cytosol] => ADP [cytosol] + H+ [cytosol] + 1,2-dihexadec-9-enoyl-sn-glycerol 3-phosphate [periplasm] + Phosphate [cytosol] | several | - | XP_001348629.1 or XP_001350233.1 | -
Phosphatidate transport via ABC system (n-C18:0, periplasm) | ATP [cytosol] + H2O [cytosol] + 1,2-dioctadecanoyl-sn-glycerol 3-phosphate [cytosol] => ADP [cytosol] + H+ [cytosol] + 1,2-dioctadecanoyl-sn-glycerol 3-phosphate [periplasm] + Phosphate [cytosol] | several | - | XP_001348629.1 or XP_001350233.1 | -
Phosphatidate transport via ABC system (n-C18:1, periplasm) | ATP [cytosol] + H2O [cytosol] + 1,2-dioctadec-11-enoyl-sn-glycerol 3-phosphate [cytosol] => ADP [cytosol] + H+ [cytosol] + 1,2-dioctadec-11-enoyl-sn-glycerol 3-phosphate [periplasm] + Phosphate [cytosol] | several | - | XP_001348629.1 or XP_001350233.1 | -
Phosphatidylethanolamine transport via ABC system (n-C12:0, periplasm) | ATP [cytosol] + H2O [cytosol] + Phosphatidylethanolamine (didodecanoyl, n-C12:0) [cytosol] => ADP [cytosol] + H+ [cytosol] + Phosphatidylethanolamine (didodecanoyl, n-C12:0) [periplasm] + Phosphate [cytosol] | several | - | XP_001348629.1 or XP_001350233.1 | -
Phosphatidylethanolamine transport via ABC system (n-C14:1, periplasm) | ATP [cytosol] + H2O [cytosol] + Phosphatidylethanolamine (ditetradec-7-enoyl, n-C14:1) [cytosol] => ADP [cytosol] + H+ [cytosol] + Phosphatidylethanolamine (ditetradec-7-enoyl, n-C14:1) [periplasm] + Phosphate [cytosol] | several | - | XP_001348629.1 or XP_001350233.1 | -
Phosphatidylethanolamine transport via ABC system (n-C16:1, periplasm) | ATP [cytosol] + H2O [cytosol] + Phosphatidylethanolamine (dihexadec-9enoyl, n-C16:1) [cytosol] => ADP [cytosol] + H+ [cytosol] + Phosphatidylethanolamine (dihexadec-9enoyl, n-C16:1) [periplasm] + Phosphate [cytosol] | several | - | XP_001348629.1 or XP_001350233.1 | -
Phosphatidylglycerol transport via ABC system (n-C12:0, periplasm) | ATP [cytosol] + H2O [cytosol] + Phosphatidylglycerol (didodecanoyl, n-C12:0) [cytosol] => ADP [cytosol] + H+ [cytosol] + Phosphatidylglycerol (didodecanoyl, n-C12:0) [periplasm] + Phosphate [cytosol] | several | - | XP_001348629.1 or XP_001350233.1 | -
Phosphatidylglycerol transport via ABC system (n-C14:0, periplasm) | ATP [cytosol] + H2O [cytosol] + Phosphatidylglycerol (ditetradecanoyl, n-C14:0) [cytosol] => ADP [cytosol] + H+ [cytosol] + Phosphatidylglycerol (ditetradecanoyl, n-C14:0) [periplasm] + Phosphate [cytosol] | several | - | XP_001348629.1 or XP_001350233.1 | -
Phosphatidylglycerol transport via ABC system (n-C14:1, periplasm) | ATP [cytosol] + H2O [cytosol] + Phosphatidylglycerol (ditetradec-7-enoyl, n-C14:1) [cytosol] => ADP [cytosol] + H+ [cytosol] + Phosphatidylglycerol (ditetradec-7-enoyl, n-C14:1) [periplasm] + Phosphate [cytosol] | several | - | XP_001348629.1 or XP_001350233.1 | -
Phosphatidylglycerol transport via ABC system (n-C16:0, periplasm) | ATP [cytosol] + H2O [cytosol] + Phosphatidylglycerol (dihexadecanoyl, n-C16:0) [cytosol] => ADP [cytosol] + H+ [cytosol] + Phosphatidylglycerol (dihexadecanoyl, n-C16:0) [periplasm] + Phosphate [cytosol] | several | - | XP_001348629.1 or XP_001350233.1 | -
Phosphatidylglycerol transport via ABC system (n-C16:1, periplasm) | ATP [cytosol] + H2O [cytosol] + Phosphatidylglycerol (dihexadec-9-enoyl, n-C16:1) [cytosol] => ADP [cytosol] + H+ [cytosol] + Phosphatidylglycerol (dihexadec-9-enoyl, n-C16:1) [periplasm] + Phosphate [cytosol] | several | - | XP_001348629.1 or XP_001350233.1 | -
Phosphatidylglycerol transport via ABC system (n-C18:0, periplasm) | ATP [cytosol] + H2O [cytosol] + Phosphatidylglycerol (dioctadecanoyl, n-C18:0) [cytosol] => ADP [cytosol] + H+ [cytosol] + Phosphatidylglycerol (dioctadecanoyl, n-C18:0) [periplasm] + Phosphate [cytosol] | several | - | XP_001348629.1 or XP_001350233.1 | -
Phosphatidylglycerol transport via ABC system (n-C18:1, periplasm) | ATP [cytosol] + H2O [cytosol] + Phosphatidylglycerol (dioctadec-11-enoyl, n-C18:1) [cytosol] => ADP [cytosol] + H+ [cytosol] + Phosphatidylglycerol (dioctadec-11-enoyl, n-C18:1) [periplasm] + Phosphate [cytosol] | several | - | XP_001348629.1 or XP_001350233.1 | -
Thiocyanate transport via diffusion  periplasm to periplasm | Thiocyanate [periplasm] <=> Thiocyanate [cytosol] | several | - | none (spontaneous) | -
Manganese (Mn+2) transport in via proton symport (periplasm) | H+ [periplasm] + Manganese [periplasm] => H+ [cytosol] + Manganese [cytosol] | several | - | - | -

Genes: XP_001349175.1, XP_001348287.2, XP_001351800.1, XP_001349572.1, XP_001348629.1, XP_001350233.1

Subsystem: Transport, Inner Membrane